Pathway: alpha-Linolenic acid metabolism - Lysinibacillus sp. RS11
KEGG pathway lyr00592
Organism: Lysinibacillus sp. RS11 (Prokaryotes > Bacteria > Bacilli > Lysinibacillus)
Derived from the reference map by orthology, which does not show that the pathway is active here.
Only part of this genome's gene assignments is listed here.
Class: Metabolism > Lipid metabolism

Reactions:
3-Oxo-OPC8-CoA => OPC6-CoA. OPC6-CoA + Acetyl-CoA <=> CoA + 3-Oxo-OPC8-CoA (R07891, EC 2.3.1.16). Catalysed by acetyl-CoA acyltransferase: AB9L17_20180.
3-Oxo-OPC6-CoA => OPC4-CoA. OPC4-CoA + Acetyl-CoA <=> CoA + 3-Oxo-OPC6-CoA (R07895, EC 2.3.1.16). Catalysed by acetyl-CoA acyltransferase: AB9L17_20180.
3-Oxo-OPC4-CoA => (+)-7-Isojasmonic acid CoA. (+)-7-Isojasmonic acid CoA + Acetyl-CoA <=> CoA + 3-Oxo-OPC4-CoA (R07899, EC 2.3.1.16). Catalysed by acetyl-CoA acyltransferase: AB9L17_20180.
